One subsystem of creinhardtii_no_underscores (svooss/iSO1949_N_oceanica-GEM), a genome-scale metabolic model of Chlamydomonas reinhardtii: 8 reactions and 12 genes.

reaction | equation | compartment | EC | gene rule | PMID
phosphoglycerate kinase, flagellar | 3-Phospho-D-glyceroyl phosphate + ADP <=> 3-Phospho-D-glycerate + ATP | flagellum | 2.7.2.3 | - | -
phosphoglycerate kinase, chloroplast | 3-Phospho-D-glyceroyl phosphate + ADP <=> 3-Phospho-D-glycerate + ATP | chloroplast | 2.7.2.3 | Cre11.g467770.t1.1 | -
phosphoglycerate kinase | 3-Phospho-D-glycerate + ATP <=> 3-Phospho-D-glyceroyl phosphate + ADP | cytosol | 2.7.2.3 | Cre07.g354250.t1.2 | -
phosphoglycerate kinase, mitochondrial | 3-Phospho-D-glyceroyl phosphate + ADP <=> 3-Phospho-D-glycerate + ATP | mitochondria | 2.7.2.3 | - | -
triosephosphate isomerase | Dihydroxyacetone phosphate <=> D-glyceraldehyde 3-phosphate | chloroplast | 5.3.1.1 | Cre01.g029300.t1.2 | -
pyruvate kinase | ADP + H+ + Phosphoenolpyruvate => ATP + Pyruvate | cytosol | 2.7.1.40 | Cre12.g533550.t1.1 or Cre06.g280950.t1.2 or Cre10.g426292.t1.1 or Cre05.g234700.t1.1 or Cre03.g144847.t1.1 or Cre02.g147900.t1.1 or Cre02.g147900.t2.1 or Cre02.g147900.t3.1 or Cre02.g147900.t4.1 | -
pyruvate kinase, flagellar | ADP + H+ + Phosphoenolpyruvate => ATP + Pyruvate | flagellum | 2.7.1.40 | Cre12.g533550.t1.1 or Cre10.g426292.t1.1 or Cre05.g234700.t1.1 or Cre03.g144847.t1.1 or Cre02.g147900.t1.1 or Cre02.g147900.t2.1 or Cre02.g147900.t3.1 or Cre02.g147900.t4.1 | -
pyruvate kinase, mitochondrial | ADP + H+ + Phosphoenolpyruvate => ATP + Pyruvate | mitochondria | 2.7.1.40 | Cre12.g533550.t1.1 or Cre10.g426292.t1.1 or Cre05.g234700.t1.1 or Cre03.g144847.t1.1 or Cre02.g147900.t1.1 or Cre02.g147900.t2.1 or Cre02.g147900.t3.1 or Cre02.g147900.t4.1 | -

Subsystem: Glycolysis / Gluconeogenesis;Carbon fixation